AGORA 1.03 Yersinia kristensenii ATCC 33638: Pyrimidine catabolism
Organism: Yersinia kristensenii ATCC 33638
15 reactions and 13 genes.

1. Cytosine Deaminase, EC 3.5.4.1
   cytosine + Water + proton → Ammonium + uracil  (cytosol)
   Genes: g.2094.peg.2592

2. Pyrimidine-Nucleoside Phosphorylase (Uracil), EC 2.4.2.2, 2.4.2.3
   hydrogenphosphate + Uridine ⇌ alpha-D-Ribose 1-phosphate + uracil  (cytosol)
   Genes: g.2094.peg.1456

3. dCTP aminohydrolase (dUMP-forming)
   dCTP + 2 Water → dUMP + Ammonium + Diphosphate  (cytosol)
   Genes: g.2094.peg.2265 or g.2094.peg.4691

4. 5-Nucleotidase (dUMP), EC 3.1.3.5, 3.1.3.89
   dUMP + Water → Deoxyuridine + hydrogenphosphate  (cytosol)
   Genes: ((g.2094.peg.1795 or g.2094.peg.3893 or g.2094.peg.1326)) or ((g.2094.peg.4332))

5. Dihydropyrimidinase (5, 6-Dihydrouracil), EC 3.5.2.2
   5,6-dihydrouracil + Water → N-carbamoyl-beta-alaninate + proton  (cytosol)
   Genes: g.2094.peg.3777

6. Dihydropyrimidinase (Dihydrothymine), EC 3.5.2.2
   5,6-dihydrothymine + Water → 3-Ureidoisobutyrate + proton  (cytosol)
   Genes: g.2094.peg.3777

7. DUTP Diphosphatase, EC 3.6.1.-, 3.6.1.23, 3.6.1.9
   dUTP + Water → dUMP + proton + Diphosphate  (cytosol)
   Genes: ((g.2094.peg.2345)) or ((g.2094.peg.160))

8. 5-Methylcytosine aminohydrolase
   5-Methylcytosine + Water + proton → Ammonium + Thymine  (cytosol)
   Genes: g.2094.peg.2592

9. Thymidine Phosphorylase, EC 2.4.2.2, 2.4.2.4
   hydrogenphosphate + Thymidine ⇌ 2-Deoxy-D-ribose 1-phosphate + Thymine  (cytosol)
   Genes: g.2094.peg.4635

10. 5-Nucleotidase (UMP), EC 3.1.3.5
   Water + UMP → hydrogenphosphate + Uridine  (cytosol)
   Genes: g.2094.peg.1326 or g.2094.peg.3893 or g.2094.peg.1795

11. 5-Nucleotidase (dCMP), EC 3.1.3.5, 3.1.3.89
   dCMP + Water → Deoxycytidine + hydrogenphosphate  (cytosol)
   Genes: g.2094.peg.1795 or g.2094.peg.1326 or g.2094.peg.3893

12. Deoxycytidine Deaminase, EC 3.5.4.5
   Deoxycytidine + Water + proton → Deoxyuridine + Ammonium  (cytosol)
   Genes: ((g.2094.peg.4691 or g.2094.peg.2265)) or ((g.2094.peg.1811))

13. 5-Nucleotidase (CMP), EC 3.1.3.5, 3.1.3.91
   CMP + Water → Cytidine + hydrogenphosphate  (cytosol)
   Genes: g.2094.peg.3893 or g.2094.peg.1326 or g.2094.peg.1795

14. Cytidine Deaminase, EC 3.5.4.5
   Cytidine + Water + proton → Ammonium + Uridine  (cytosol)
   Genes: ((g.2094.peg.2265 or g.2094.peg.4691)) or ((g.2094.peg.1811))

15. 5-Nucleotidase (dTMP), EC 3.1.3.35, 3.1.3.5, 3.1.3.89
   dTMP + Water → hydrogenphosphate + Thymidine  (cytosol)
   Genes: g.2094.peg.1326 or g.2094.peg.3893 or g.2094.peg.1795

Genes: g.2094.peg.2592, g.2094.peg.2265, g.2094.peg.4691, g.2094.peg.1811, g.2094.peg.3777, g.2094.peg.2345, g.2094.peg.160, g.2094.peg.1795, g.2094.peg.3893, g.2094.peg.1326, g.2094.peg.4332, g.2094.peg.1456, g.2094.peg.4635